The Consensus Genome-Scale Metabolic Model of Yeast (hongzhonglu/digital_cell_course): Sulfur metabolism
Organism: Saccharomyces cerevisiae S288C
13 reactions and 12 genes.

1. thiosulfate:cyanide sulfurtranserase, EC 2.8.1.1, 2.8.1.-
   hydrogen cyanide + thiosulfate ⇌ 2 H+ + sulphite + thiocyanate  (mitochondrion)
   Genes: TUM1 [YOR251C] or RDL1 [YOR285W] or RDL2 [YOR286W]
   Note: added after new annotation (PR #142) | MetaNetX ID curated (PR #220) | model.S(606,3687) curated (PR #222)

2. hypotaurine:NAD+ oxidoreductase, EC 1.8.1.3
   H2O + NAD + hypotaurine → H+ + NADH + taurine  (cytoplasm)
   Note: added after the Biolog update (PR #149); rhea:17385;cysteamine S-phosphate_P Source

3. FMNH2-dependent alkanesulfonate monooxygenase, EC 1.14.14.5
   FMNH2 + oxygen + 2-hydroxyethane-1-sulfonate → FMN + glycolaldehyde + 2 H+ + H2O + sulphite  (cytoplasm)
   Note: added after the Biolog update (PR #149); rhea:29715;2-hydroxyethane-1-sulfonate_S Source | model.S(601,3793) curated (PR #222)

4. sulfite reductase (NADPH2), EC 1.8.1.2
   4 H+ + 3 NADPH + sulphite → 3 H2O + hydrogen sulfide + 3 NADP(+)  (cytoplasm)
   Genes: MET10 [YFR030W] and MET5 [YJR137C]
   Note: model.S(601,786) curated (PR #222)

5. Hydrogen sulfide oxidation
   hydrogen sulfide + 2 oxygen → H+ + sulphate  (cytoplasm)
   Note: added after the Biolog update (PR #149); general sulfur metabolism_S Source

6. sulfate adenylyltransferase (ADP), EC 2.7.7.5, 2.7.7.53
   ADP + H+ + sulphate → 5'-adenylyl sulfate + phosphate  (cytoplasm)
   Genes: APA1 [YCL050C]
   Evidence: PMID 2556364

7. adenylyl-sulfate kinase, EC 2.7.1.25
   5'-adenylyl sulfate + ATP → 3'-phospho-5'-adenylyl sulfate + ADP + H+  (cytoplasm)
   Genes: MET14 [YKL001C]
   Evidence: PMID 1654509

8. phosphoadenylyl-sulfate reductase (thioredoxin), EC 1.8.4.8
   3'-phospho-5'-adenylyl sulfate + TRX1 → adenosine 3',5'-bismonophosphate + H+ + sulphite + TRX1 disulphide  (cytoplasm)
   Genes: (TRX2 [YGR209C] and MET16 [YPR167C]) or (TRX1 [YLR043C] and MET16 [YPR167C])
   Evidence: PMID 2203779
   Note: model.S(601,680) curated (PR #222)

9. 3',5'-bisphosphate nucleotidase, EC 3.1.3.7
   adenosine 3',5'-bismonophosphate + H2O → AMP + phosphate  (cytoplasm)
   Genes: MET22 [YOL064C]
   Evidence: PMID 7809627

10. 3-mercaptopyruvate sulfurtransferase, EC 2.8.1.2
   TRX1 + 3-mercaptopyruvate ⇌ hydrogen sulfide + pyruvate + TRX1 disulphide  (cytoplasm)
   Genes: TUM1 [YOR251C]
   Note: Sulfur volatiles curation (PR #296)

11. trithionate thiosulfohydrolase, EC 3.12.1.1
   H2O + trithionate ⇌ sulphate + thiosulfate  (cytoplasm)
   Note: Sulfur volatiles curation (PR #296)

12. L-cysteine hydrogen-sulfide-lyase (deaminating; pyruvate-forming), EC 4.4.1.28
   H2O + L-cysteine ⇌ ammonium + pyruvate + hydrogen sulfide  (mitochondrion)
   Genes: IRC7 [YFR055W]
   Note: Sulfur volatiles curation (PR #296)

13. L-cysteine:2-oxoglutarate aminotransferase, EC 2.6.1.1
   2-oxoglutarate + L-cysteine ⇌ L-glutamate + 3-mercaptopyruvate  (cytoplasm)
   Note: Sulfur volatiles curation (PR #296)

Genes: MET22, MET14, TRX2, MET16, TRX1, APA1, MET10, MET5, TUM1, RDL1, RDL2, IRC7